AGORA2 Plesiomonas shigelloides 302 73: Tryptophan metabolism
Organism: Plesiomonas shigelloides 302 73
14 reactions and 18 genes.
Reactions are grouped by the subsystem they have in other AGORA2 strains.

- 5-hydroxy-L-tryptophan + proton -> Carbon dioxide + Serotonin in the cytoplasm. 5-Hydroxy-L-Tryptophan Decarboxy-Lyase (EC 4.1.1.28), encoded by g.31988.CDS.3225 or g.31988.CDS.3157.
- 5-hydroxykynurenine + proton -> 5-Hydroxykynurenamine + Carbon dioxide in the cytoplasm. 5-Hydroxykynurenamine Decarboxy-Lyase (EC 4.1.1.28), encoded by g.31988.CDS.3157 or g.31988.CDS.3225.
- 2 Acetyl-CoA <-> Acetoacetyl-CoA + Coenzyme A in the cytoplasm. Acetyl Coenzyme A C-Acetyltransferase (EC 2.3.1.9), encoded by g.31988.CDS.2863 or g.31988.CDS.1756 or g.31988.CDS.895 or g.31988.CDS.895 or g.31988.CDS.1756.
- chorismate + L-glutamine -> anthranilate + L-glutamate + proton + Pyruvate in the cytoplasm. anthranilate synthase (EC 4.1.3.27), encoded by 1315976.3.2209_1.peg or 1315976.3.2210_2.peg.
- anthranilate + 5-Phospho-alpha-D-ribose 1-diphosphate -> Diphosphate + N-(5-Phospho-D-ribosyl)anthranilate in the cytoplasm. anthranilate phosphoribosyltransferase (EC 2.4.2.18), encoded by 1315976.3.2211_5.peg.
- N-(5-Phospho-D-ribosyl)anthranilate <-> 1-(2-Carboxyphenylamino)-1-deoxy-D-ribulose 5-phosphate in the cytoplasm. phosphoribosylanthranilate isomerase (EC 5.3.1.24), encoded by 1315976.3.2212_9_6.peg.
- 1-(2-Carboxyphenylamino)-1-deoxy-D-ribulose 5-phosphate + proton -> C-(3-Indolyl)-glycerol 3-phosphate + Carbon dioxide + Water in the cytoplasm. indole-3-glycerol-phosphate synthase (EC 4.1.1.48), encoded by 1315976.3.2212_9_6.peg.
- C-(3-Indolyl)-glycerol 3-phosphate + L-serine -> Glyceraldehyde 3-phosphate + Water + L-tryptophan in the cytoplasm. tryptophan synthase (indoleglycerol phosphate) (EC 4.2.1.20), encoded by 1315976.3.2213_11.peg or 1315976.3.2214_10.peg.
- proton + L-tryptophan -> Carbon dioxide + Tryptamine in the cytoplasm. L-Tryptophan Decarboxy-Lyase (EC 4.1.1.28), encoded by g.31988.CDS.3225 or g.31988.CDS.3157.
- Water + L-tryptophan -> Indole + Ammonium + Pyruvate in the cytoplasm. Tryptophanase (L-tryptophan) irreversible, encoded by g.31988.CDS.512.
- Indole + L-serine -> Water + L-tryptophan in the cytoplasm. tryptophan synthase (indole) (EC 4.2.1.122, 4.2.1.20), encoded by 1315976.3.peg.2213 or 1315976.3.peg.2214.
- 2-Oxoglutarate + L-tryptophan <-> L-glutamate + Indolepyruvate in the cytoplasm. tryptophan transaminase (EC 2.6.1.27), encoded by 1315976.3.peg.2291 or 1315976.3.peg.2439.
- C-(3-Indolyl)-glycerol 3-phosphate -> Glyceraldehyde 3-phosphate + Indole in the cytoplasm. tryptophan synthase (indoleglycerol phosphate) (EC 4.1.2.8, 4.2.1.20), encoded by 1315976.3.peg.2213 or 1315976.3.peg.2214.
- chorismate + Ammonium -> anthranilate + Water + proton + Pyruvate in the cytoplasm. anthranilate synthase 2 (EC 4.1.3.27), encoded by 1315976.3.peg.2209 or 1315976.3.peg.2210.

Genes: g.31988.CDS.3225, g.31988.CDS.3157, g.31988.CDS.2863, g.31988.CDS.1756, g.31988.CDS.895, 1315976.3.2211_5.peg, 1315976.3.2209_1.peg, 1315976.3.2210_2.peg, 1315976.3.peg.2209, 1315976.3.peg.2210, 1315976.3.2212_9_6.peg, g.31988.CDS.512, 1315976.3.2213_11.peg, 1315976.3.2214_10.peg, 1315976.3.peg.2213, 1315976.3.peg.2214, 1315976.3.peg.2291, 1315976.3.peg.2439